AGORA 1.03 Lactobacillus reuteri SD2112, ATCC 55730: Phenylalanine metabolism
Organism: Lactobacillus reuteri SD2112, ATCC 55730
3 reactions and 2 genes.

reaction | equation | compartment | EC | gene rule | PMID
LARGNAT: L-arogenate:2-oxoglutarate aminotransferase | L-Arogenate + Oxaloacetate <=> L-aspartate(1-) + Prephenate | cytosol | - | 491077.3.peg.1274 or 491077.3.peg.302 | -
PHE4MO: L-Phenylalanine,tetrahydrobiopterin:oxygen oxidoreductase | O2 + L-phenylalanine + 5,6,7,8-tetrahydrobiopterin => 6,7-dihydrobiopterin + H2O + L-tyrosine | cytosol | - | - | -
PHETA1: Phenylalanine Transaminase | 2-Oxoglutarate + L-phenylalanine <=> L-glutamate(1-) + keto-phenylpyruvate | cytosol | 2.6.1.1, 2.6.1.5, 2.6.1.57 | 491077.3.peg.1274 or 491077.3.peg.302 | -

Genes: 491077.3.peg.1274, 491077.3.peg.302